Histidine metabolism in an organism or community that the file does not name
Subsystem of sergej_iAOP358 (behzadk/ParaGEM), a genome-scale metabolic model of an organism or community that the file does not name. It holds 7 reactions.
The model file names no subsystems; reactions are grouped by the subsystem or pathway that their identifiers have in BiGG, VMH, KEGG or MetaCyc, so a group may be only a fragment of its pathway.

- ATP + PRPP → PPi + Phosphoribosyl-ATP in the cytosol. 1-(5-Phospho-D-ribosyl)-ATP:pyrophosphate phosphoribosyl-transferase (EC 2.4.2.17), no gene assigned.
- H2O + Phosphoribosyl-ATP → PPi + Phosphoribosyl-AMP in the cytosol. Phosphoribosyl-ATP pyrophosphohydrolase (EC 3.6.1.31), no gene assigned.
- H2O + Phosphoribosyl-AMP ⇌ phosphoribosylformiminoaicar-phosphate in the cytosol. 1-(5-phospho-D-ribosyl)-AMP 1,6-hydrolase (EC 3.5.4.19), no gene assigned.
- phosphoribosylformiminoaicar-phosphate ⇌ phosphoribulosylformimino-AICAR-phosphate in the cytosol. N-(5'-Phospho-D-ribosylformimino)-5-amino-1- (EC 5.3.1.16), no gene assigned.
- L-Glutamine + phosphoribulosylformimino-AICAR-phosphate → L-Glutamate + H+ + D-erythro-imidazol-glycerol-phosphate + AICAR in the cytosol. Imidazole-glycerol-3-phosphate synthase (EC 2.4.2.-, 4.1.3.-, 4.3.2.10), no gene assigned.
- D-erythro-imidazol-glycerol-phosphate → H2O + imidazole acetol-phosphate in the cytosol. D-erythro-1-(Imidazol-4-yl)glycerol 3-phosphate hydro-lyase (EC 4.2.1.19), no gene assigned.
- H2O + L-histidinol-phosphate → Phosphate + H+ + L-Histidinol in the cytosol. L-Histidinol-phosphate phosphohydrolase (EC 3.1.3.15), no gene assigned.